tarmodelcandida_based on seq (hongzhonglu/AlphaGEM): Glycerophospholipid metabolism (part 4 of 4)
Organism: an organism or community that the file does not name
424 reactions and 26 genes.

- CDP-diacylglycerol (1-16:1, 2-16:1) + phosphatidylglycerol (1-16:1, 2-18:1) → 2 H+ + CMP + cardiolipin (1-16:1, 2-16:1, 3-16:1, 4-18:1) in the mitochondrial membrane. CL synthase (1-16:1, 2-16:1, 3-16:1, 4-18:1), mitochondrial membrane (EC 2.7.8.41), encoded by Q5AB72. PMID 22345606. model.S(1588,1251) curated (PR #222)
- CDP-diacylglycerol (1-18:0, 2-16:1) + phosphatidylglycerol (1-16:1, 2-18:1) → 2 H+ + CMP + cardiolipin (1-18:0, 2-16:1, 3-16:1, 4-18:1) in the mitochondrial membrane. CL synthase (1-18:0, 2-16:1, 3-16:1, 4-18:1), mitochondrial membrane (EC 2.7.8.41), encoded by Q5AB72. PMID 22345606. model.S(1588,1257) curated (PR #222)
- CDP-diacylglycerol (1-18:1, 2-16:1) + phosphatidylglycerol (1-16:1, 2-18:1) → 2 H+ + CMP + cardiolipin (1-18:1, 2-16:1, 3-16:1, 4-18:1) in the mitochondrial membrane. CL synthase (1-18:1, 2-16:1, 3-16:1, 4-18:1), mitochondrial membrane (EC 2.7.8.41), encoded by Q5AB72. PMID 22345606. model.S(1588,1263) curated (PR #222)
- CDP-diacylglycerol (1-16:0, 2-18:1) + phosphatidylglycerol (1-16:1, 2-18:1) → 2 H+ + CMP + cardiolipin (1-16:0, 2-18:1, 3-16:1, 4-18:1) in the mitochondrial membrane. CL synthase (1-16:0, 2-18:1, 3-16:1, 4-18:1), mitochondrial membrane (EC 2.7.8.41), encoded by Q5AB72. PMID 22345606. model.S(1588,1269) curated (PR #222)
- CDP-diacylglycerol (1-16:1, 2-18:1) + phosphatidylglycerol (1-16:1, 2-18:1) → 2 H+ + CMP + cardiolipin (1-16:1, 2-18:1, 3-16:1, 4-18:1) in the mitochondrial membrane. CL synthase (1-16:1, 2-18:1, 3-16:1, 4-18:1), mitochondrial membrane (EC 2.7.8.41), encoded by Q5AB72. PMID 22345606. model.S(1588,1275) curated (PR #222)
- H2O + phosphatidylglycerol (1-16:1, 2-18:1) → 2 H+ + glycerol 3-phosphate + diglyceride (1-16:1, 2-18:1) in the mitochondrial membrane. PG phospholipase C (1-16:1, 2-18:1), mitochondrial membrane (EC 3.1.4.-), encoded by Q59S57. PMID 22345606. model.S(1588,1777) curated (PR #222)
- CTP + H+ + phosphatidate (1-16:1, 2-16:1) ⇌ diphosphate + CDP-diacylglycerol (1-16:1, 2-16:1) in the mitochondrial membrane. CDP-diacylglycerol synthase (1-16:1, 2-16:1), mitochondrial membrane (EC 2.7.7.41), encoded by A0A1D8PNV9. PMID 22345606.
- CTP + H+ + phosphatidate (1-18:0, 2-16:1) ⇌ diphosphate + CDP-diacylglycerol (1-18:0, 2-16:1) in the mitochondrial membrane. CDP-diacylglycerol synthase (1-18:0, 2-16:1), mitochondrial membrane (EC 2.7.7.41), encoded by A0A1D8PNV9. PMID 22345606.
- CTP + H+ + phosphatidate (1-18:1, 2-16:1) ⇌ diphosphate + CDP-diacylglycerol (1-18:1, 2-16:1) in the mitochondrial membrane. CDP-diacylglycerol synthase (1-18:1, 2-16:1), mitochondrial membrane (EC 2.7.7.41), encoded by A0A1D8PNV9. PMID 22345606.
- CTP + H+ + phosphatidate (1-16:0, 2-18:1) ⇌ diphosphate + CDP-diacylglycerol (1-16:0, 2-18:1) in the mitochondrial membrane. CDP-diacylglycerol synthase (1-16:0, 2-18:1), mitochondrial membrane (EC 2.7.7.41), encoded by A0A1D8PNV9. PMID 22345606.
- CTP + H+ + phosphatidate (1-16:1, 2-18:1) ⇌ diphosphate + CDP-diacylglycerol (1-16:1, 2-18:1) in the mitochondrial membrane. CDP-diacylglycerol synthase (1-16:1, 2-18:1), mitochondrial membrane (EC 2.7.7.41), encoded by A0A1D8PNV9. PMID 22345606.
- stearoyl-CoA + sn-2-acyl-1-lysophosphatidylinositol (16:1) ⇌ CoA + 1-phosphatidyl-1D-myo-inositol (1-18:0, 2-16:1) in the erm. lysoPI acyltransferase (1-18:0, 2-16:1), ER membrane (EC 2.3.-.-), encoded by A0A1D8PPL6. PMID 22345606.
- stearoyl-CoA + sn-2-acyl-1-lysophosphatidylinositol (18:1) ⇌ CoA + 1-phosphatidyl-1D-myo-inositol (1-18:0, 2-18:1) in the erm. lysoPI acyltransferase (1-18:0, 2-18:1), ER membrane (EC 2.3.-.-), encoded by A0A1D8PPL6. PMID 22345606.
- phosphatidyl-L-serine (1-16:0, 2-16:1) → CO2 + phosphatidylethanolamine (1-16:0, 2-16:1) in the mitochondrial membrane. PS decarboxylase (1-16:0, 2-16:1), mitochondrial membrane (EC 4.1.1.65), encoded by Q5ABC5. PMID 22345606. model.S(1588,1156) curated (PR #222)
- phosphatidyl-L-serine (1-16:1, 2-16:1) → CO2 + phosphatidylethanolamine (1-16:1, 2-16:1) in the mitochondrial membrane. PS decarboxylase (1-16:1, 2-16:1), mitochondrial membrane (EC 4.1.1.65), encoded by Q5ABC5. PMID 22345606. model.S(1588,1157) curated (PR #222)
- phosphatidyl-L-serine (1-18:0, 2-16:1) → CO2 + phosphatidylethanolamine (1-18:0, 2-16:1) in the mitochondrial membrane. PS decarboxylase (1-18:0, 2-16:1), mitochondrial membrane (EC 4.1.1.65), encoded by Q5ABC5. PMID 22345606. model.S(1588,1158) curated (PR #222)
- phosphatidyl-L-serine (1-18:1, 2-16:1) → CO2 + phosphatidylethanolamine (1-18:1, 2-16:1) in the mitochondrial membrane. PS decarboxylase (1-18:1, 2-16:1), mitochondrial membrane (EC 4.1.1.65), encoded by Q5ABC5. PMID 22345606. model.S(1588,1159) curated (PR #222)
- phosphatidyl-L-serine (1-16:0, 2-18:1) → CO2 + phosphatidylethanolamine (1-16:0, 2-18:1) in the mitochondrial membrane. PS decarboxylase (1-16:0, 2-18:1), mitochondrial membrane (EC 4.1.1.65), encoded by Q5ABC5. PMID 22345606. model.S(1588,1160) curated (PR #222)
- phosphatidyl-L-serine (1-16:1, 2-18:1) → CO2 + phosphatidylethanolamine (1-16:1, 2-18:1) in the mitochondrial membrane. PS decarboxylase (1-16:1, 2-18:1), mitochondrial membrane (EC 4.1.1.65), encoded by Q5ABC5. PMID 22345606. model.S(1588,1161) curated (PR #222)
- phosphatidyl-L-serine (1-18:0, 2-18:1) → CO2 + phosphatidylethanolamine (1-18:0, 2-18:1) in the mitochondrial membrane. PS decarboxylase (1-18:0, 2-18:1), mitochondrial membrane (EC 4.1.1.65), encoded by Q5ABC5. PMID 22345606. model.S(1588,1162) curated (PR #222)
- phosphatidyl-L-serine (1-18:1, 2-18:1) → CO2 + phosphatidylethanolamine (1-18:1, 2-18:1) in the mitochondrial membrane. PS decarboxylase (1-18:1, 2-18:1), mitochondrial membrane (EC 4.1.1.65), encoded by Q5ABC5. PMID 22345606. model.S(1588,1163) curated (PR #222)
- phosphatidyl-L-serine (1-16:0, 2-16:1) → CO2 + phosphatidylethanolamine (1-16:0, 2-16:1) in the gm. PS decarboxylase (1-16:0, 2-16:1), Golgi membrane (EC 4.1.1.65), encoded by Q5AK66. PMID 22345606. model.S(1640,1164) curated (PR #222)
- phosphatidyl-L-serine (1-16:1, 2-16:1) → CO2 + phosphatidylethanolamine (1-16:1, 2-16:1) in the gm. PS decarboxylase (1-16:1, 2-16:1), Golgi membrane (EC 4.1.1.65), encoded by Q5AK66. PMID 22345606. model.S(1640,1165) curated (PR #222)
- phosphatidyl-L-serine (1-18:0, 2-16:1) → CO2 + phosphatidylethanolamine (1-18:0, 2-16:1) in the gm. PS decarboxylase (1-18:0, 2-16:1), Golgi membrane (EC 4.1.1.65), encoded by Q5AK66. PMID 22345606. model.S(1640,1166) curated (PR #222)
- phosphatidyl-L-serine (1-18:1, 2-16:1) → CO2 + phosphatidylethanolamine (1-18:1, 2-16:1) in the gm. PS decarboxylase (1-18:1, 2-16:1), Golgi membrane (EC 4.1.1.65), encoded by Q5AK66. PMID 22345606. model.S(1640,1167) curated (PR #222)
- phosphatidyl-L-serine (1-16:0, 2-18:1) → CO2 + phosphatidylethanolamine (1-16:0, 2-18:1) in the gm. PS decarboxylase (1-16:0, 2-18:1), Golgi membrane (EC 4.1.1.65), encoded by Q5AK66. PMID 22345606. model.S(1640,1168) curated (PR #222)
- phosphatidyl-L-serine (1-16:1, 2-18:1) → CO2 + phosphatidylethanolamine (1-16:1, 2-18:1) in the gm. PS decarboxylase (1-16:1, 2-18:1), Golgi membrane (EC 4.1.1.65), encoded by Q5AK66. PMID 22345606. model.S(1640,1169) curated (PR #222)
- phosphatidyl-L-serine (1-18:0, 2-18:1) → CO2 + phosphatidylethanolamine (1-18:0, 2-18:1) in the gm. PS decarboxylase (1-18:0, 2-18:1), Golgi membrane (EC 4.1.1.65), encoded by Q5AK66. PMID 22345606. model.S(1640,1170) curated (PR #222)
- phosphatidyl-L-serine (1-18:1, 2-18:1) → CO2 + phosphatidylethanolamine (1-18:1, 2-18:1) in the gm. PS decarboxylase (1-18:1, 2-18:1), Golgi membrane (EC 4.1.1.65), encoded by Q5AK66. PMID 22345606. model.S(1640,1171) curated (PR #222)
- phosphatidyl-L-serine (1-16:0, 2-16:1) → CO2 + phosphatidylethanolamine (1-16:0, 2-16:1) in the vm. PS decarboxylase (1-16:0, 2-16:1), vacuolar membrane (EC 4.1.1.65), encoded by Q5AK66. PMID 22345606. model.S(1658,1172) curated (PR #222)
- phosphatidyl-L-serine (1-16:1, 2-16:1) → CO2 + phosphatidylethanolamine (1-16:1, 2-16:1) in the vm. PS decarboxylase (1-16:1, 2-16:1), vacuolar membrane (EC 4.1.1.65), encoded by Q5AK66. PMID 22345606. model.S(1658,1173) curated (PR #222)
- phosphatidyl-L-serine (1-18:0, 2-16:1) → CO2 + phosphatidylethanolamine (1-18:0, 2-16:1) in the vm. PS decarboxylase (1-18:0, 2-16:1), vacuolar membrane (EC 4.1.1.65), encoded by Q5AK66. PMID 22345606. model.S(1658,1174) curated (PR #222)
- phosphatidyl-L-serine (1-18:1, 2-16:1) → CO2 + phosphatidylethanolamine (1-18:1, 2-16:1) in the vm. PS decarboxylase (1-18:1, 2-16:1), vacuolar membrane (EC 4.1.1.65), encoded by Q5AK66. PMID 22345606. model.S(1658,1175) curated (PR #222)
- phosphatidyl-L-serine (1-16:0, 2-18:1) → CO2 + phosphatidylethanolamine (1-16:0, 2-18:1) in the vm. PS decarboxylase (1-16:0, 2-18:1), vacuolar membrane (EC 4.1.1.65), encoded by Q5AK66. PMID 22345606. model.S(1658,1176) curated (PR #222)
- phosphatidyl-L-serine (1-16:1, 2-18:1) → CO2 + phosphatidylethanolamine (1-16:1, 2-18:1) in the vm. PS decarboxylase (1-16:1, 2-18:1), vacuolar membrane (EC 4.1.1.65), encoded by Q5AK66. PMID 22345606. model.S(1658,1177) curated (PR #222)
- phosphatidyl-L-serine (1-18:0, 2-18:1) → CO2 + phosphatidylethanolamine (1-18:0, 2-18:1) in the vm. PS decarboxylase (1-18:0, 2-18:1), vacuolar membrane (EC 4.1.1.65), encoded by Q5AK66. PMID 22345606. model.S(1658,1178) curated (PR #222)
- phosphatidyl-L-serine (1-18:1, 2-18:1) → CO2 + phosphatidylethanolamine (1-18:1, 2-18:1) in the vm. PS decarboxylase (1-18:1, 2-18:1), vacuolar membrane (EC 4.1.1.65), encoded by Q5AK66. PMID 22345606. model.S(1658,1179) curated (PR #222)
- H+ + diglyceride (1-16:0, 2-16:1) + CTP → phosphatidate (1-16:0, 2-16:1) + CDP in the erm. DAG kinase (1-16:0, 2-16:1), ER membrane (EC 2.7.1.174), encoded by Q5AD22. PMID 22345606. model.S(1281,1204) curated (PR #222)
- H+ + phosphatidate (1-16:0, 2-16:1) + CTP ⇌ diphosphate + CDP-diacylglycerol (1-16:0, 2-16:1) in the erm. CDP-diacylglycerol synthase (1-16:0, 2-16:1), ER membrane (EC 2.7.7.41), encoded by A0A1D8PNV9. PMID 22345606.
- CDP-diacylglycerol (1-16:0, 2-16:1) + L-serine → 2 H+ + CMP + phosphatidyl-L-serine (1-16:0, 2-16:1) in the erm. PS synthase (1-16:0, 2-16:1), ER membrane (EC 2.7.8.8), encoded by A0A1D8PF32. PMID 22345606. model.S(1281,1138) curated (PR #222)
- H+ + diglyceride (1-16:1, 2-16:1) + CTP → phosphatidate (1-16:1, 2-16:1) + CDP in the erm. DAG kinase (1-16:1, 2-16:1), ER membrane (EC 2.7.1.174), encoded by Q5AD22. PMID 22345606. model.S(1281,1205) curated (PR #222)
- H+ + phosphatidate (1-16:1, 2-16:1) + CTP ⇌ diphosphate + CDP-diacylglycerol (1-16:1, 2-16:1) in the erm. CDP-diacylglycerol synthase (1-16:1, 2-16:1), ER membrane (EC 2.7.7.41), encoded by A0A1D8PNV9. PMID 22345606.
- CDP-diacylglycerol (1-16:1, 2-16:1) + L-serine → 2 H+ + CMP + phosphatidyl-L-serine (1-16:1, 2-16:1) in the erm. PS synthase (1-16:1, 2-16:1), ER membrane (EC 2.7.8.8), encoded by A0A1D8PF32. PMID 22345606. model.S(1281,1139) curated (PR #222)
- H+ + diglyceride (1-18:0, 2-16:1) + CTP → phosphatidate (1-18:0, 2-16:1) + CDP in the erm. DAG kinase (1-18:0, 2-16:1), ER membrane (EC 2.7.1.174), encoded by Q5AD22. PMID 22345606. model.S(1281,1206) curated (PR #222)
- H+ + phosphatidate (1-18:0, 2-16:1) + CTP ⇌ diphosphate + CDP-diacylglycerol (1-18:0, 2-16:1) in the erm. CDP-diacylglycerol synthase (1-18:0, 2-16:1), ER membrane (EC 2.7.7.41), encoded by A0A1D8PNV9. PMID 22345606.
- CDP-diacylglycerol (1-18:0, 2-16:1) + L-serine → 2 H+ + CMP + phosphatidyl-L-serine (1-18:0, 2-16:1) in the erm. PS synthase (1-18:0, 2-16:1), ER membrane (EC 2.7.8.8), encoded by A0A1D8PF32. PMID 22345606. model.S(1281,1140) curated (PR #222)
- H+ + diglyceride (1-18:1, 2-16:1) + CTP → phosphatidate (1-18:1, 2-16:1) + CDP in the erm. DAG kinase (1-18:1, 2-16:1), ER membrane (EC 2.7.1.174), encoded by Q5AD22. PMID 22345606. model.S(1281,1207) curated (PR #222)
- H+ + phosphatidate (1-18:1, 2-16:1) + CTP ⇌ diphosphate + CDP-diacylglycerol (1-18:1, 2-16:1) in the erm. CDP-diacylglycerol synthase (1-18:1, 2-16:1), ER membrane (EC 2.7.7.41), encoded by A0A1D8PNV9. PMID 22345606.
- CDP-diacylglycerol (1-18:1, 2-16:1) + L-serine → 2 H+ + CMP + phosphatidyl-L-serine (1-18:1, 2-16:1) in the erm. PS synthase (1-18:1, 2-16:1), ER membrane (EC 2.7.8.8), encoded by A0A1D8PF32. PMID 22345606. model.S(1281,1141) curated (PR #222)
- H+ + diglyceride (1-16:0, 2-18:1) + CTP → phosphatidate (1-16:0, 2-18:1) + CDP in the erm. DAG kinase (1-16:0, 2-18:1), ER membrane (EC 2.7.1.174), encoded by Q5AD22. PMID 22345606. model.S(1281,1208) curated (PR #222)
- H+ + phosphatidate (1-16:0, 2-18:1) + CTP ⇌ diphosphate + CDP-diacylglycerol (1-16:0, 2-18:1) in the erm. CDP-diacylglycerol synthase (1-16:0, 2-18:1), ER membrane (EC 2.7.7.41), encoded by A0A1D8PNV9. PMID 22345606.
- CDP-diacylglycerol (1-16:0, 2-18:1) + L-serine → 2 H+ + CMP + phosphatidyl-L-serine (1-16:0, 2-18:1) in the erm. PS synthase (1-16:0, 2-18:1), ER membrane (EC 2.7.8.8), encoded by A0A1D8PF32. PMID 22345606. model.S(1281,1142) curated (PR #222)
- H+ + diglyceride (1-16:1, 2-18:1) + CTP → phosphatidate (1-16:1, 2-18:1) + CDP in the erm. DAG kinase (1-16:1, 2-18:1), ER membrane (EC 2.7.1.174), encoded by Q5AD22. PMID 22345606. model.S(1281,1209) curated (PR #222)
- H+ + phosphatidate (1-16:1, 2-18:1) + CTP ⇌ diphosphate + CDP-diacylglycerol (1-16:1, 2-18:1) in the erm. CDP-diacylglycerol synthase (1-16:1, 2-18:1), ER membrane (EC 2.7.7.41), encoded by A0A1D8PNV9. PMID 22345606.
- CDP-diacylglycerol (1-16:1, 2-18:1) + L-serine → 2 H+ + CMP + phosphatidyl-L-serine (1-16:1, 2-18:1) in the erm. PS synthase (1-16:1, 2-18:1), ER membrane (EC 2.7.8.8), encoded by A0A1D8PF32. PMID 22345606. model.S(1281,1143) curated (PR #222)
- H+ + diglyceride (1-18:0, 2-18:1) + CTP → phosphatidate (1-18:0, 2-18:1) + CDP in the erm. DAG kinase (1-18:0, 2-18:1), ER membrane (EC 2.7.1.174), encoded by Q5AD22. PMID 22345606. model.S(1281,1210) curated (PR #222)
- H+ + phosphatidate (1-18:0, 2-18:1) + CTP ⇌ diphosphate + CDP-diacylglycerol (1-18:0, 2-18:1) in the erm. CDP-diacylglycerol synthase (1-18:0, 2-18:1), ER membrane (EC 2.7.7.41), encoded by A0A1D8PNV9. PMID 22345606.
- CDP-diacylglycerol (1-18:0, 2-18:1) + L-serine → 2 H+ + CMP + phosphatidyl-L-serine (1-18:0, 2-18:1) in the erm. PS synthase (1-18:0, 2-18:1), ER membrane (EC 2.7.8.8), encoded by A0A1D8PF32. PMID 22345606. model.S(1281,1144) curated (PR #222)
- H+ + diglyceride (1-18:1, 2-18:1) + CTP → phosphatidate (1-18:1, 2-18:1) + CDP in the erm. DAG kinase (1-18:1, 2-18:1), ER membrane (EC 2.7.1.174), encoded by Q5AD22. PMID 22345606. model.S(1281,1211) curated (PR #222)
- H+ + phosphatidate (1-18:1, 2-18:1) + CTP ⇌ diphosphate + CDP-diacylglycerol (1-18:1, 2-18:1) in the erm. CDP-diacylglycerol synthase (1-18:1, 2-18:1), ER membrane (EC 2.7.7.41), encoded by A0A1D8PNV9. PMID 22345606.
- CDP-diacylglycerol (1-18:1, 2-18:1) + L-serine → 2 H+ + CMP + phosphatidyl-L-serine (1-18:1, 2-18:1) in the erm. PS synthase (1-18:1, 2-18:1), ER membrane (EC 2.7.8.8), encoded by A0A1D8PF32. PMID 22345606. model.S(1281,1145) curated (PR #222)
- diglyceride (1-16:0, 2-16:1) + CDP-ethanolamine → H+ + CMP + phosphatidylethanolamine (1-16:0, 2-16:1) in the erm. ethanolaminephosphotransferase (1-16:0, 2-16:1), ER membrane (EC 2.7.8.1, 2.7.8.2), encoded by Q59M00. PMID 22345606.
- phosphatidylethanolamine (1-16:0, 2-16:1) + S-adenosyl-L-methionine → H+ + S-adenosyl-L-homocysteine + phosphatidyl-N-methylethanolamine (1-16:0, 2-16:1) in the erm. PE methyltransferase (1-16:0, 2-16:1), ER membrane (EC 2.1.1.17, 2.1.1.71), encoded by Q59LV5 or A0A1D8PKM5. PMID 22345606.
- S-adenosyl-L-methionine + phosphatidyl-N-methylethanolamine (1-16:0, 2-16:1) → H+ + S-adenosyl-L-homocysteine + phosphatidyl-N,N-dimethylethanolamine (1-16:0, 2-16:1) in the erm. phosphatidyl-N-methylethanolamine methyltransferase (1-16:0, 2-16:1), ER membrane (EC 2.1.1.17, 2.1.1.71), encoded by A0A1D8PKM5. PMID 22345606.
- S-adenosyl-L-methionine + phosphatidyl-N,N-dimethylethanolamine (1-16:0, 2-16:1) → H+ + S-adenosyl-L-homocysteine + phosphatidylcholine (1-16:0, 2-16:1) in the erm. phosphatidyl-N,N-dimethylethanolamine methyltransferase (1-16:0, 2-16:1), ER membrane (EC 2.1.1.17, 2.1.1.71), encoded by A0A1D8PKM5. PMID 22345606.
- H2O + phosphatidylcholine (1-16:0, 2-16:1) → H+ + palmitoleate + 1-acylglycerophosphocholine (16:0) in the erm. PC phospholipase B (1-16:0, 2-16:1), ER membrane (EC 3.1.1.5), encoded by Q5A368. PMID 22345606.
- H2O + 1-acylglycerophosphocholine (16:0) → H+ + palmitate + sn-glycero-3-phosphocholine in the erm. LPC phospholipase B (16:0), ER membrane (EC 3.1.1.5), encoded by Q5A368. PMID 22345606.
- diglyceride (1-16:1, 2-16:1) + CDP-ethanolamine → H+ + CMP + phosphatidylethanolamine (1-16:1, 2-16:1) in the erm. ethanolaminephosphotransferase (1-16:1, 2-16:1), ER membrane (EC 2.7.8.1, 2.7.8.2), encoded by Q59M00. PMID 22345606.
- S-adenosyl-L-methionine + phosphatidylethanolamine (1-16:1, 2-16:1) → H+ + S-adenosyl-L-homocysteine + phosphatidyl-N-methylethanolamine (1-16:1, 2-16:1) in the erm. PE methyltransferase (1-16:1, 2-16:1), ER membrane (EC 2.1.1.17, 2.1.1.71), encoded by Q59LV5 or A0A1D8PKM5. PMID 22345606.
- S-adenosyl-L-methionine + phosphatidyl-N-methylethanolamine (1-16:1, 2-16:1) → H+ + S-adenosyl-L-homocysteine + phosphatidyl-N,N-dimethylethanolamine (1-16:1, 2-16:1) in the erm. phosphatidyl-N-methylethanolamine methyltransferase (1-16:1, 2-16:1), ER membrane (EC 2.1.1.17, 2.1.1.71), encoded by A0A1D8PKM5. PMID 22345606.
- S-adenosyl-L-methionine + phosphatidyl-N,N-dimethylethanolamine (1-16:1, 2-16:1) → H+ + S-adenosyl-L-homocysteine + phosphatidylcholine (1-16:1, 2-16:1) in the erm. phosphatidyl-N,N-dimethylethanolamine methyltransferase (1-16:1, 2-16:1), ER membrane (EC 2.1.1.17, 2.1.1.71), encoded by A0A1D8PKM5. PMID 22345606.
- H2O + phosphatidylcholine (1-16:1, 2-16:1) → H+ + palmitoleate + 1-acylglycerophosphocholine (16:1) in the erm. PC phospholipase B (1-16:1, 2-16:1), ER membrane (EC 3.1.1.5), encoded by Q5A368. PMID 22345606.
- H2O + 1-acylglycerophosphocholine (16:1) → H+ + palmitoleate + sn-glycero-3-phosphocholine in the erm. LPC phospholipase B (16:1), ER membrane (EC 3.1.1.5), encoded by Q5A368. PMID 22345606.
- diglyceride (1-18:0, 2-16:1) + CDP-ethanolamine → H+ + CMP + phosphatidylethanolamine (1-18:0, 2-16:1) in the erm. ethanolaminephosphotransferase (1-18:0, 2-16:1), ER membrane (EC 2.7.8.1, 2.7.8.2), encoded by Q59M00. PMID 22345606.
- S-adenosyl-L-methionine + phosphatidylethanolamine (1-18:0, 2-16:1) → H+ + S-adenosyl-L-homocysteine + phosphatidyl-N-methylethanolamine (1-18:0, 2-16:1) in the erm. PE methyltransferase (1-18:0, 2-16:1), ER membrane (EC 2.1.1.17, 2.1.1.71), encoded by Q59LV5 or A0A1D8PKM5. PMID 22345606.
- S-adenosyl-L-methionine + phosphatidyl-N-methylethanolamine (1-18:0, 2-16:1) → H+ + S-adenosyl-L-homocysteine + phosphatidyl-N,N-dimethylethanolamine (1-18:0, 2-16:1) in the erm. phosphatidyl-N-methylethanolamine methyltransferase (1-18:0, 2-16:1), ER membrane (EC 2.1.1.17, 2.1.1.71), encoded by A0A1D8PKM5. PMID 22345606.
- S-adenosyl-L-methionine + phosphatidyl-N,N-dimethylethanolamine (1-18:0, 2-16:1) → H+ + S-adenosyl-L-homocysteine + phosphatidylcholine (1-18:0, 2-16:1) in the erm. phosphatidyl-N,N-dimethylethanolamine methyltransferase (1-18:0, 2-16:1), ER membrane (EC 2.1.1.17, 2.1.1.71), encoded by A0A1D8PKM5. PMID 22345606.
- H2O + phosphatidylcholine (1-18:0, 2-16:1) → H+ + palmitoleate + 1-acylglycerophosphocholine (18:0) in the erm. PC phospholipase B (1-18:0, 2-16:1), ER membrane (EC 3.1.1.5), encoded by Q5A368. PMID 22345606.
- H2O + 1-acylglycerophosphocholine (18:0) → H+ + stearate + sn-glycero-3-phosphocholine in the erm. LPC phospholipase B (18:0), ER membrane (EC 3.1.1.5), encoded by Q5A368. PMID 22345606.
- diglyceride (1-18:1, 2-16:1) + CDP-ethanolamine → H+ + CMP + phosphatidylethanolamine (1-18:1, 2-16:1) in the erm. ethanolaminephosphotransferase (1-18:1, 2-16:1), ER membrane (EC 2.7.8.1, 2.7.8.2), encoded by Q59M00. PMID 22345606.
- S-adenosyl-L-methionine + phosphatidylethanolamine (1-18:1, 2-16:1) → H+ + S-adenosyl-L-homocysteine + phosphatidyl-N-methylethanolamine (1-18:1, 2-16:1) in the erm. PE methyltransferase (1-18:1, 2-16:1), ER membrane (EC 2.1.1.17, 2.1.1.71), encoded by Q59LV5 or A0A1D8PKM5. PMID 22345606.
- S-adenosyl-L-methionine + phosphatidyl-N-methylethanolamine (1-18:1, 2-16:1) → H+ + S-adenosyl-L-homocysteine + phosphatidyl-N,N-dimethylethanolamine (1-18:1, 2-16:1) in the erm. phosphatidyl-N-methylethanolamine methyltransferase (1-18:1, 2-16:1), ER membrane (EC 2.1.1.17, 2.1.1.71), encoded by A0A1D8PKM5. PMID 22345606.
- S-adenosyl-L-methionine + phosphatidyl-N,N-dimethylethanolamine (1-18:1, 2-16:1) → H+ + S-adenosyl-L-homocysteine + phosphatidylcholine (1-18:1, 2-16:1) in the erm. phosphatidyl-N,N-dimethylethanolamine methyltransferase (1-18:1, 2-16:1), ER membrane (EC 2.1.1.17, 2.1.1.71), encoded by A0A1D8PKM5. PMID 22345606.
- H2O + phosphatidylcholine (1-18:1, 2-16:1) → H+ + palmitoleate + 1-acylglycerophosphocholine (18:1) in the erm. PC phospholipase B (1-18:1, 2-16:1), ER membrane (EC 3.1.1.5), encoded by Q5A368. PMID 22345606.
- H2O + 1-acylglycerophosphocholine (18:1) → H+ + oleate + sn-glycero-3-phosphocholine in the erm. LPC phospholipase B (18:1), ER membrane (EC 3.1.1.5), encoded by Q5A368. PMID 22345606.
- diglyceride (1-16:0, 2-18:1) + CDP-ethanolamine → H+ + CMP + phosphatidylethanolamine (1-16:0, 2-18:1) in the erm. ethanolaminephosphotransferase (1-16:0, 2-18:1), ER membrane (EC 2.7.8.1, 2.7.8.2), encoded by Q59M00. PMID 22345606.
- S-adenosyl-L-methionine + phosphatidylethanolamine (1-16:0, 2-18:1) → H+ + S-adenosyl-L-homocysteine + phosphatidyl-N-methylethanolamine (1-16:0, 2-18:1) in the erm. PE methyltransferase (1-16:0, 2-18:1), ER membrane (EC 2.1.1.17, 2.1.1.71), encoded by Q59LV5 or A0A1D8PKM5. PMID 22345606.
- S-adenosyl-L-methionine + phosphatidyl-N-methylethanolamine (1-16:0, 2-18:1) → H+ + S-adenosyl-L-homocysteine + phosphatidyl-N,N-dimethylethanolamine (1-16:0, 2-18:1) in the erm. phosphatidyl-N-methylethanolamine methyltransferase (1-16:0, 2-18:1), ER membrane (EC 2.1.1.17, 2.1.1.71), encoded by A0A1D8PKM5. PMID 22345606.
- S-adenosyl-L-methionine + phosphatidyl-N,N-dimethylethanolamine (1-16:0, 2-18:1) → H+ + S-adenosyl-L-homocysteine + phosphatidylcholine (1-16:0, 2-18:1) in the erm. phosphatidyl-N,N-dimethylethanolamine methyltransferase (1-16:0, 2-18:1), ER membrane (EC 2.1.1.17, 2.1.1.71), encoded by A0A1D8PKM5. PMID 22345606.
- H2O + phosphatidylcholine (1-16:0, 2-18:1) → H+ + oleate + 1-acylglycerophosphocholine (16:0) in the erm. PC phospholipase B (1-16:0, 2-18:1), ER membrane (EC 3.1.1.5), encoded by Q5A368. PMID 22345606.
- diglyceride (1-16:1, 2-18:1) + CDP-ethanolamine → H+ + CMP + phosphatidylethanolamine (1-16:1, 2-18:1) in the erm. ethanolaminephosphotransferase (1-16:1, 2-18:1), ER membrane (EC 2.7.8.1, 2.7.8.2), encoded by Q59M00. PMID 22345606.
- S-adenosyl-L-methionine + phosphatidylethanolamine (1-16:1, 2-18:1) → H+ + S-adenosyl-L-homocysteine + phosphatidyl-N-methylethanolamine (1-16:1, 2-18:1) in the erm. PE methyltransferase (1-16:1, 2-18:1), ER membrane (EC 2.1.1.17, 2.1.1.71), encoded by Q59LV5 or A0A1D8PKM5. PMID 22345606.
- S-adenosyl-L-methionine + phosphatidyl-N-methylethanolamine (1-16:1, 2-18:1) → H+ + S-adenosyl-L-homocysteine + phosphatidyl-N,N-dimethylethanolamine (1-16:1, 2-18:1) in the erm. phosphatidyl-N-methylethanolamine methyltransferase (1-16:1, 2-18:1), ER membrane (EC 2.1.1.17, 2.1.1.71), encoded by A0A1D8PKM5. PMID 22345606.
- S-adenosyl-L-methionine + phosphatidyl-N,N-dimethylethanolamine (1-16:1, 2-18:1) → H+ + S-adenosyl-L-homocysteine + phosphatidylcholine (1-16:1, 2-18:1) in the erm. phosphatidyl-N,N-dimethylethanolamine methyltransferase (1-16:1, 2-18:1), ER membrane (EC 2.1.1.17, 2.1.1.71), encoded by A0A1D8PKM5. PMID 22345606.
- H2O + phosphatidylcholine (1-16:1, 2-18:1) → H+ + oleate + 1-acylglycerophosphocholine (16:1) in the erm. PC phospholipase B (1-16:1, 2-18:1), ER membrane (EC 3.1.1.5), encoded by Q5A368. PMID 22345606.
- diglyceride (1-18:0, 2-18:1) + CDP-ethanolamine → H+ + CMP + phosphatidylethanolamine (1-18:0, 2-18:1) in the erm. ethanolaminephosphotransferase (1-18:0, 2-18:1), ER membrane (EC 2.7.8.1, 2.7.8.2), encoded by Q59M00. PMID 22345606.
- S-adenosyl-L-methionine + phosphatidylethanolamine (1-18:0, 2-18:1) → H+ + S-adenosyl-L-homocysteine + phosphatidyl-N-methylethanolamine (1-18:0, 2-18:1) in the erm. PE methyltransferase (1-18:0, 2-18:1), ER membrane (EC 2.1.1.17, 2.1.1.71), encoded by Q59LV5 or A0A1D8PKM5. PMID 22345606.
- S-adenosyl-L-methionine + phosphatidyl-N-methylethanolamine (1-18:0, 2-18:1) → H+ + S-adenosyl-L-homocysteine + phosphatidyl-N,N-dimethylethanolamine (1-18:0, 2-18:1) in the erm. phosphatidyl-N-methylethanolamine methyltransferase (1-18:0, 2-18:1), ER membrane (EC 2.1.1.17, 2.1.1.71), encoded by A0A1D8PKM5. PMID 22345606.
- S-adenosyl-L-methionine + phosphatidyl-N,N-dimethylethanolamine (1-18:0, 2-18:1) → H+ + S-adenosyl-L-homocysteine + phosphatidylcholine (1-18:0, 2-18:1) in the erm. phosphatidyl-N,N-dimethylethanolamine methyltransferase (1-18:0, 2-18:1), ER membrane (EC 2.1.1.17, 2.1.1.71), encoded by A0A1D8PKM5. PMID 22345606.
- H2O + phosphatidylcholine (1-18:0, 2-18:1) → H+ + oleate + 1-acylglycerophosphocholine (18:0) in the erm. PC phospholipase B (1-18:0, 2-18:1), ER membrane (EC 3.1.1.5), encoded by Q5A368. PMID 22345606.
- diglyceride (1-18:1, 2-18:1) + CDP-ethanolamine → H+ + CMP + phosphatidylethanolamine (1-18:1, 2-18:1) in the erm. ethanolaminephosphotransferase (1-18:1, 2-18:1), ER membrane (EC 2.7.8.1, 2.7.8.2), encoded by Q59M00. PMID 22345606.
- S-adenosyl-L-methionine + phosphatidylethanolamine (1-18:1, 2-18:1) → H+ + S-adenosyl-L-homocysteine + phosphatidyl-N-methylethanolamine (1-18:1, 2-18:1) in the erm. PE methyltransferase (1-18:1, 2-18:1), ER membrane (EC 2.1.1.17, 2.1.1.71), encoded by Q59LV5 or A0A1D8PKM5. PMID 22345606.
- S-adenosyl-L-methionine + phosphatidyl-N-methylethanolamine (1-18:1, 2-18:1) → H+ + S-adenosyl-L-homocysteine + phosphatidyl-N,N-dimethylethanolamine (1-18:1, 2-18:1) in the erm. phosphatidyl-N-methylethanolamine methyltransferase (1-18:1, 2-18:1), ER membrane (EC 2.1.1.17, 2.1.1.71), encoded by A0A1D8PKM5. PMID 22345606.
- S-adenosyl-L-methionine + phosphatidyl-N,N-dimethylethanolamine (1-18:1, 2-18:1) → H+ + S-adenosyl-L-homocysteine + phosphatidylcholine (1-18:1, 2-18:1) in the erm. phosphatidyl-N,N-dimethylethanolamine methyltransferase (1-18:1, 2-18:1), ER membrane (EC 2.1.1.17, 2.1.1.71), encoded by A0A1D8PKM5. PMID 22345606.
- H2O + phosphatidylcholine (1-18:1, 2-18:1) → H+ + oleate + 1-acylglycerophosphocholine (18:1) in the erm. PC phospholipase B (1-18:1, 2-18:1), ER membrane (EC 3.1.1.5), encoded by Q5A368. PMID 22345606.
- diglyceride (1-16:0, 2-16:1) + CDP-choline → H+ + CMP + phosphatidylcholine (1-16:0, 2-16:1) in the erm. cholinephosphotransferase (1-16:0, 2-16:1), ER membrane (EC 2.7.8.1, 2.7.8.2), encoded by Q59M00. PMID 22345606.
- diglyceride (1-16:1, 2-16:1) + CDP-choline → H+ + CMP + phosphatidylcholine (1-16:1, 2-16:1) in the erm. cholinephosphotransferase (1-16:1, 2-16:1), ER membrane (EC 2.7.8.1, 2.7.8.2), encoded by Q59M00. PMID 22345606.
- diglyceride (1-18:0, 2-16:1) + CDP-choline → H+ + CMP + phosphatidylcholine (1-18:0, 2-16:1) in the erm. cholinephosphotransferase (1-18:0, 2-16:1), ER membrane (EC 2.7.8.1, 2.7.8.2), encoded by Q59M00. PMID 22345606.
- diglyceride (1-18:1, 2-16:1) + CDP-choline → H+ + CMP + phosphatidylcholine (1-18:1, 2-16:1) in the erm. cholinephosphotransferase (1-18:1, 2-16:1), ER membrane (EC 2.7.8.1, 2.7.8.2), encoded by Q59M00. PMID 22345606.
- diglyceride (1-16:0, 2-18:1) + CDP-choline → H+ + CMP + phosphatidylcholine (1-16:0, 2-18:1) in the erm. cholinephosphotransferase (1-16:0, 2-18:1), ER membrane (EC 2.7.8.1, 2.7.8.2), encoded by Q59M00. PMID 22345606.
- diglyceride (1-16:1, 2-18:1) + CDP-choline → H+ + CMP + phosphatidylcholine (1-16:1, 2-18:1) in the erm. cholinephosphotransferase (1-16:1, 2-18:1), ER membrane (EC 2.7.8.1, 2.7.8.2), encoded by Q59M00. PMID 22345606.
- diglyceride (1-18:0, 2-18:1) + CDP-choline → H+ + CMP + phosphatidylcholine (1-18:0, 2-18:1) in the erm. cholinephosphotransferase (1-18:0, 2-18:1), ER membrane (EC 2.7.8.1, 2.7.8.2), encoded by Q59M00. PMID 22345606.
- diglyceride (1-18:1, 2-18:1) + CDP-choline → H+ + CMP + phosphatidylcholine (1-18:1, 2-18:1) in the erm. cholinephosphotransferase (1-18:1, 2-18:1), ER membrane (EC 2.7.8.1, 2.7.8.2), encoded by Q59M00. PMID 22345606.
- H+ + phosphatidylcholine (1-16:0, 2-16:1) + H2O → choline + phosphatidate (1-16:0, 2-16:1) in the ce. PC phospholipase D (1-16:0, 2-16:1), cell envelope (EC 3.1.4.4), encoded by A0A1D8PF62. PMID 22345606. model.S(600,1778) curated (PR #222)
- H+ + H2O + phosphatidylcholine (1-16:1, 2-16:1) → choline + phosphatidate (1-16:1, 2-16:1) in the ce. PC phospholipase D (1-16:1, 2-16:1), cell envelope (EC 3.1.4.4), encoded by A0A1D8PF62. PMID 22345606. model.S(600,1779) curated (PR #222)
- H+ + H2O + phosphatidylcholine (1-18:0, 2-16:1) → choline + phosphatidate (1-18:0, 2-16:1) in the ce. PC phospholipase D (1-18:0, 2-16:1), cell envelope (EC 3.1.4.4), encoded by A0A1D8PF62. PMID 22345606. model.S(600,1780) curated (PR #222)
- H+ + H2O + phosphatidylcholine (1-18:1, 2-16:1) → choline + phosphatidate (1-18:1, 2-16:1) in the ce. PC phospholipase D (1-18:1, 2-16:1), cell envelope (EC 3.1.4.4), encoded by A0A1D8PF62. PMID 22345606. model.S(600,1781) curated (PR #222)
- H+ + H2O + phosphatidylcholine (1-16:0, 2-18:1) → choline + phosphatidate (1-16:0, 2-18:1) in the ce. PC phospholipase D (1-16:0, 2-18:1), cell envelope (EC 3.1.4.4), encoded by A0A1D8PF62. PMID 22345606. model.S(600,1782) curated (PR #222)
- H+ + H2O + phosphatidylcholine (1-16:1, 2-18:1) → choline + phosphatidate (1-16:1, 2-18:1) in the ce. PC phospholipase D (1-16:1, 2-18:1), cell envelope (EC 3.1.4.4), encoded by A0A1D8PF62. PMID 22345606. model.S(600,1783) curated (PR #222)
- H+ + H2O + phosphatidylcholine (1-18:0, 2-18:1) → choline + phosphatidate (1-18:0, 2-18:1) in the ce. PC phospholipase D (1-18:0, 2-18:1), cell envelope (EC 3.1.4.4), encoded by A0A1D8PF62. PMID 22345606. model.S(600,1784) curated (PR #222)
- H+ + H2O + phosphatidylcholine (1-18:1, 2-18:1) → choline + phosphatidate (1-18:1, 2-18:1) in the ce. PC phospholipase D (1-18:1, 2-18:1), cell envelope (EC 3.1.4.4), encoded by A0A1D8PF62. PMID 22345606. model.S(600,1785) curated (PR #222)
- CTP + H+ + phosphatidate ⇌ diphosphate + CDP-diacylglycerol in the mitochondrion. CTP:phosphatidate cytidyltransferase (EC 2.7.7.41), encoded by A0A1D8PND1. added after new annotation (PR #142) | model.S(606,3616) curated (PR #222)
- H2O + 1-oleoyl-sn-glycerol → glycerol + H+ + oleate in the cytosol. Putative esterase YMR210W (EC 3.1.1.-), encoded by Q59U61. added after new annotation (PR #142)
- FAD + glycerol 3-phosphate + H+ → dihydroxyacetone phosphate + FADH2 in the mitochondrion. glycerol-3-phosphate dehydrogenase (fad) (EC 1.1.5.3), encoded by A0A1D8PMP1. model.S(606,384) curated (PR #222)
- dihydroxyacetone phosphate + H+ + NADH → glycerol 3-phosphate + NAD in the mitochondrion. glycerol-3-phosphate dehydrogenase (NAD) (EC 1.1.1.8), encoded by Q59W33.